One subsystem of Rectum.out.p_ctg.gfa.seq.fa.len.circular.fa.192 (ParkinsonLab/ChickenGIT_modeling), a genome-scale metabolic model of an organism or community that the file does not name: 3 reactions and 1 gene.

1. NADPH:oxidized-thioredoxin oxidoreductase, EC 1.8.1.9, 1.6.4.5
   H+ + NADPH + trdox -> NADP + trdrd  (cytosol)
   Genes: Rectum_out_p_ctg_gfa_seq_fa_len_circular_1298240_1297389

2. L-cysteine,glutathione:NADP+ oxidoreductase (disulfide-forming), EC 1.8.1.9, 1.6.4.5
   NADPH + S-Glutathionyl-L-cysteine -> NADP + GSH + L-Cysteine  (cytosol)
   Genes: Rectum_out_p_ctg_gfa_seq_fa_len_circular_1298240_1297389

3. methaneselenol:NADP+ oxidoreductase, EC 1.8.1.9, 1.6.4.5
   2 H+ + 2 NADPH + Methylselenic acid -> 2 H2O + 2 NADP + Methaneselenol  (cytosol)
   Genes: Rectum_out_p_ctg_gfa_seq_fa_len_circular_1298240_1297389

Subsystem: thioredoxin pathway